One subsystem of AGORA2 Klebsiella pneumoniae subsp pneumoniae HS11286, a genome-scale metabolic model of Klebsiella pneumoniae subsp pneumoniae HS11286, version 2.01: 19 reactions and 24 genes.
Reactions are grouped by the subsystem they have in other AGORA2 strains.

reaction | equation | compartment | EC | gene rule | PMID
N-Acyl-D-glucosamine 2-epimerase | N-Acyl-D-glucosamine ⇌ N-Acyl-D-mannosamine | cytoplasm | - | KPHS_27420 | -
Hexosaminidase | N,N-diacetylchitobiose + H2O ⇌ 2 N-acetyl-D-glucosamine | cytoplasm | 3.2.1.52 | KPHS_19830 | -
N-Acetylglucosamine 2-Epimerase | N-acetyl-D-glucosamine ⇌ N-acetyl-D-mannosamine | cytoplasm | 5.1.3.8 | KPHS_27420 | -
N-Acetyl-D-Mannosamine Kinase | N-acetyl-D-mannosamine + ATP → N-acetyl-D-mannosamine 6-phosphate(2-) + ADP + H+ | cytoplasm | 2.7.1.60 | KPHS_38960 | -
N-acetylmannosamine 6-phosphate epimerase | N-acetyl-D-mannosamine 6-phosphate(2-) ⇌ N-acetyl-D-glucosamine 6-phosphate(2-) | cytoplasm | 5.1.3.9 | KPHS_47660 or KPHS_47660 | -
Phosphoacetylglucosamine Mutase | N-acetyl-D-glucosamine 6-phosphate(2-) ⇌ N-Acetyl-D-glucosamine 1-phosphate | cytoplasm | 5.4.2.3 | KPHS_06920 or KPHS_06920 | -
UDP-N-Acetylglucosamine Diphosphorylase | N-Acetyl-D-glucosamine 1-phosphate + H+ + UTP → Diphosphate + UDP-N-acetyl-alpha-D-glucosamine(2-) | cytoplasm | 2.7.7.23 | (KPHS_53020 and KPHS_53020) or KPHS_49480 or KPHS_49480 | -
UDP-N-acetylglucosamine 2-epimerase | UDP-N-acetyl-alpha-D-glucosamine(2-) ⇌ UDP-N-acetyl-D-mannosamine | cytoplasm | 5.1.3.14 | KPHS_01330 or KPHS_01330 | -
UDP-N-acetyl-D-mannosamine oxidoreductase | H2O + 2 NAD+ + UDP-N-acetyl-D-mannosamine → 3 H+ + 2 NADH + UDP-N-acetyl-D-mannosaminouronate | cytoplasm | 1.1.1.336 | KPHS_01340 | -
UDP-N-acetyl-D-glucosamine 2-epimerase (Hydrolysis) | H2O + UDP-N-acetyl-alpha-D-glucosamine(2-) ⇌ N-acetyl-D-mannosamine + H+ + UDP | cytoplasm | 3.2.1.183, 5.1.3.14, 5.1.3.7 | KPHS_01330 or KPHS_01330 | -
UDP-N-Acetylglucosamine 4-Epimerase | UDP-N-acetyl-alpha-D-glucosamine(2-) ⇌ UDP-N-acetyl-D-galactosamine(2-) | cytoplasm | 5.1.3.7 | KPHS_15950 or KPHS_15950 | -
UDP-N-acetylglucosamine acyltransferase | (R)-3-Hydroxytetradecanoyl-[acyl-carrier protein] + UDP-N-acetyl-alpha-D-glucosamine(2-) ⇌ acyl carrier protein + UDP-3-O-(3-hydroxytetradecanoyl)-N-acetylglucosamine | cytoplasm | 2.3.1.129 | KPHS_09280 | -
UDP-N-acetylglucosamine 1-carboxyvinyltransferase (EC 2.5.1.7) | Phosphoenolpyruvate + UDP-N-acetyl-alpha-D-glucosamine(2-) ⇌ phosphate + UDP-N-acetyl-3-O-(1-carboxyvinyl)-D-glucosamine | cytoplasm | 2.5.1.7 | KPHS_47380 or KPHS_47380 | -
N-Acetylglucosamine-6-Phosphate Deacetylase | N-acetyl-D-glucosamine 6-phosphate(2-) + H2O → Acetate + D-Glucosamine 6-phosphate | cytoplasm | 3.5.1.25 | KPHS_15310 or KPHS_15310 | -
Glucosamine-6-Phosphate Deaminase | D-Glucosamine 6-phosphate + H2O → D-Fructose 6-phosphate + Ammonium | cytoplasm | 3.5.99.6 | KPHS_15320 or KPHS_15320 or KPHS_04630 or KPHS_28210 | -
Glutamine-Fructose-6-Phosphate Transaminase | D-Fructose 6-phosphate + L-glutamine → D-Glucosamine 6-phosphate + L-glutamate | cytoplasm | 2.6.1.16 | KPHS_06600 or KPHS_53010 or KPHS_13800 or KPHS_06610 or KPHS_37480 | -
CDPglucose 4,6-hydro-lyase | CDPglucose → CDP-4-dehydro-6-deoxy-D-glucose + H2O | cytoplasm | 4.2.1.45 | KPHS_16220 or KPHS_16210 | -
UDPglucosamine 4-epimerase | UDP-glucosamine ⇌ UDP-galactosamine | cytoplasm | - | KPHS_15950 | -
UDPgalactopyranose mutase | UDP-D-galactose(2-) → UDP-D-galacto-1,4-furanose | cytoplasm | 5.4.99.9 | KPHS_35470 | -

Subsystem: Aminosugar metabolism